iETEC_1333 (pascalaldo/bigg_models_data): Murein Biosynthesis
Organism: an organism or community that the file does not name
15 reactions and 10 genes.

1. murein polymerizing transglycosylase
   2 Undecaprenyl-diphospho-N-acetylmuramoyl-(N-acetylglucosamine)-L-ala-D-glu-meso-2,6-diaminopimeloyl-D-ala-D-ala [cytosol] => two linked disacharide pentapeptide murein units (uncrosslinked, middle of chain) [periplasm] + 2 H+ [cytosol] + 2 Undecaprenyl diphosphate [cytosol]
   Genes: (ETEC_3646 and ETEC_1134) or (ETEC_0145 and ETEC_1134) or (ETEC_1134 and ETEC_2676)

2. murein crosslinking transpeptidase 1A:(A2pm->D-ala) (periplasm)
   two linked disacharide pentapeptide murein units (uncrosslinked, middle of chain) => two disacharide linked murein units, pentapeptide crosslinked tetrapeptide (A2pm->D-ala) (middle of chain) + D-Alanine  (periplasm)
   Genes: ETEC_0082 or ETEC_0663 or ETEC_0145 or ETEC_3646

3. murein D,D-carboxypeptidase (murein5px4p) (periplasm), EC 3.4.16.4
   two disacharide linked murein units, pentapeptide crosslinked tetrapeptide (A2pm->D-ala) (middle of chain) + H2O => two disacharide linked murein units, tetrapeptide corsslinked tetrapeptide (A2pm->D-ala) (middle of chain) + D-Alanine  (periplasm)
   Genes: ETEC_0660 or ETEC_3447 or ETEC_0906 or ETEC_2153

4. murein L,D-carboxypeptidase (murein5px4p) (periplasm), EC 3.4.17.13
   two disacharide linked murein units, pentapeptide crosslinked tetrapeptide (A2pm->D-ala) (middle of chain) + H2O => two disacharide linked murein units, tripeptide crosslinked tetrapeptide (A2pm->D-ala) (middle of chain) + D-Alanyl-D-alanine  (periplasm)

5. murein crosslinking transpeptidase 1B:(A2pm->A2pm) (periplasm)
   two linked disacharide pentapeptide murein units (uncrosslinked, middle of chain) => two disacharide linked murein units, pentapeptide corsslinked tripeptide (A2pm->A2pm) (middle of chain) + D-Alanyl-D-alanine  (periplasm)
   Genes: ETEC_0145 or ETEC_3646

6. murein L,D-carboxypeptidase (murein5px3p) (periplasm), EC 3.4.17.13
   two disacharide linked murein units, pentapeptide corsslinked tripeptide (A2pm->A2pm) (middle of chain) + H2O => two disacharide linked murein units, tripeptide crosslinked tripeptide (A2pm->A2pm) (middle of chain) + D-Alanyl-D-alanine  (periplasm)

7. murein D,D-carboxypeptidase (murein5p5p) (periplasm), EC 3.4.16.4
   two linked disacharide pentapeptide murein units (uncrosslinked, middle of chain) + H2O => two linked disacharide pentapeptide and tetrapeptide murein units (uncrosslinked, middle of chain) + D-Alanine  (periplasm)
   Genes: ETEC_0660 or ETEC_3447 or ETEC_0906 or ETEC_2153

8. murein D,D-carboxypeptidase (murein5p4p) (periplasm), EC 3.4.16.4
   two linked disacharide pentapeptide and tetrapeptide murein units (uncrosslinked, middle of chain) + H2O => D-Alanine + two linked disacharide tetrapeptide murein units (uncrosslinked, middle of chain)  (periplasm)
   Genes: ETEC_0660 or ETEC_3447 or ETEC_0906 or ETEC_2153

9. murein L,D-carboxypeptidase (murein4p4p) (periplasm), EC 3.4.17.13
   H2O + two linked disacharide tetrapeptide murein units (uncrosslinked, middle of chain) => D-Alanine + two linked disacharide tetrapeptide and tripeptide murein units (uncrosslinked, middle of chain)  (periplasm)

10. murein L,D-carboxypeptidase (murein4p3p) (periplasm), EC 3.4.17.13
   H2O + two linked disacharide tetrapeptide and tripeptide murein units (uncrosslinked, middle of chain) => two linked disacharide tripeptide murein units (uncrosslinked, middle of chain) + D-Alanine  (periplasm)

11. murein L,D-carboxypeptidase (murein5p5p) (periplasm), EC 3.4.17.13
   two linked disacharide pentapeptide murein units (uncrosslinked, middle of chain) + H2O => two linked disacharide pentapeptide and tripeptide murein units (uncrosslinked, middle of chain) + D-Alanyl-D-alanine  (periplasm)

12. murein D,D-carboxypeptidase (murein5p3p) (periplasm), EC 3.4.16.4
   two linked disacharide pentapeptide and tripeptide murein units (uncrosslinked, middle of chain) + H2O => D-Alanine + two linked disacharide tetrapeptide and tripeptide murein units (uncrosslinked, middle of chain)  (periplasm)
   Genes: ETEC_0660 or ETEC_3447 or ETEC_0906 or ETEC_2153

13. murein polymerizing transglycosylase 2 (three linked units)
   two linked disacharide pentapeptide murein units (uncrosslinked, middle of chain) [periplasm] + Undecaprenyl-diphospho-N-acetylmuramoyl-(N-acetylglucosamine)-L-ala-D-glu-meso-2,6-diaminopimeloyl-D-ala-D-ala [cytosol] => three linked disacharide pentapeptide murein units (uncrosslinked, middle of chain) [periplasm] + H+ [cytosol] + Undecaprenyl diphosphate [cytosol]
   Genes: (ETEC_3646 and ETEC_1134) or (ETEC_0145 and ETEC_1134) or (ETEC_1134 and ETEC_2676)

14. murein crosslinking transpeptidase 1A:(A2pm->D-ala) (periplasm)
   three linked disacharide pentapeptide murein units (uncrosslinked, middle of chain) => three disacharide linked murein units (pentapeptide crosslinked tetrapeptide (A2pm->D-ala) tetrapeptide corsslinked tetrapeptide (A2pm->D-ala)) (middle of chain) + 2 D-Alanine  (periplasm)
   Genes: ETEC_0082 or ETEC_0663 or ETEC_3646 or ETEC_0145

15. murein D,D-carboxypeptidase (murein5px4px4p) (periplasm), EC 3.4.16.4
   three disacharide linked murein units (pentapeptide crosslinked tetrapeptide (A2pm->D-ala) tetrapeptide corsslinked tetrapeptide (A2pm->D-ala)) (middle of chain) + H2O => D-Alanine + three disacharide linked murein units (tetrapeptide crosslinked tetrapeptide (A2pm->D-ala) & tetrapeptide corsslinked tetrapeptide (A2pm->D-ala)) (middle of chain)  (periplasm)
   Genes: ETEC_0660 or ETEC_3447 or ETEC_0906 or ETEC_2153

Genes: ETEC_0082, ETEC_0663, ETEC_0145, ETEC_3646, ETEC_0660, ETEC_3447, ETEC_0906, ETEC_2153, ETEC_1134, ETEC_2676